One subsystem of Lactobacillus plantarum CMPG5300 (Tjmoutinho/Lactobacillus), a genome-scale metabolic model of Lactiplantibacillus plantarum CMPG5300: 5 reactions and 5 genes.
The model file names no subsystems; reactions are grouped by the subsystem or pathway that their identifiers have in BiGG, VMH, KEGG or MetaCyc, so a group may be only a fragment of its pathway.

1. beta-D-Galactosyl-1,4-beta-D-glucosylceramide galactohydrolase, EC 3.2.1.23
   H2O + LacCer <-> Galactose + Glucocerebroside  (cytosol)
   Genes: 1304889_._3_._peg_._2969 or 1304889_._3_._peg_._3309

2. beta-D-Galactosyl-1,4-beta-D-glucosylceramide galactohydrolase, EC 3.2.1.23
   H2O + LacCer <-> beta D-Galactose + Glucocerebroside  (cytosol)
   Genes: 1304889_._3_._peg_._2969 or 1304889_._3_._peg_._3309

3. Sphingomyelin cholinephosphohydrolase, EC 3.1.4.12
   H2O + Sphingomyelin <-> H+ + Ceramide + Phosphocholine  (cytosol)
   Genes: 1304889_._3_._peg_._2913

4. Acylneuraminyl hydrolase, EC 3.2.1.18
   Neu5Ac + Cerebroside <-> H2O + GM4  (cytosol)
   Genes: 1304889_._3_._peg_._3121

5. CDPcholine:sphingosine cholinephosphotransferase, EC 2.7.8.10
   CDPcholine + Sphingoid <-> CMP + H+ + Sphingosyl-phosphocholine  (cytosol)
   Genes: 1304889_._3_._peg_._1597

Subsystem: Sphingolipid metabolism